# Sulfur cycle - Rhodoferax lithotrophicus
KEGG pathway rlh01320
Organism: Rhodoferax lithotrophicus (Prokaryotes > Bacteria > Betaproteobacteria > Rhodoferax)
The steps and any description are KEGG's general ones. This genome's genes are matched to them by orthology.
Only part of this genome's gene assignments is listed here.
Class: Pathway map

Sulfur is one of the six most common chemical elements CHNOPS that constitute living organisms. This map shows a biogeochemical cycle of sulfur compounds and how different microorganisms are responsible for chemical transformations under different environments including atmospheric, hydrospheric and lithospheric environments. Details of chemical reactions and responsible enzymes are shown in map00920 for Sulfur metabolism. Here chemical transformations are represented by KEGG modules, including sulfur reduction from elemental sulfur to hydrogen sulfide by sulfur-reducing bacteria and archaea, sulfide oxidation from hydrogen sulfide to elemental sulfur by sulfur-oxidizing phototrophs, sulfur oxidataion from thiosulfate to sulfate by sulfur-oxidizing chemotrophs, dissimilatory sulfate reduction by sulfate-reducing bacteria and archaea, and assimilatory sulfate reduction by both prokaryotes and eukaryotes excluding animals.

Reactions
  Sulfate => Adenylyl sulfate. ATP + Sulfate <=> Diphosphate + Adenylyl sulfate (R00529, EC 2.7.7.4). Catalysed by sulfate adenylyltransferase subunit 1: MIZ03_3416; sulfate adenylyltransferase subunit 2: MIZ03_3414.
  3'-Phosphoadenylyl sulfate => Sulfite. Thioredoxin + 3'-Phosphoadenylyl sulfate <=> Thioredoxin disulfide + Sulfite + Adenosine 3',5'-bisphosphate (R02021, EC 1.8.4.8). Catalysed by phosphoadenosine phosphosulfate reductase: MIZ03_3413.

Modules complete in this genome
  Cysteine biosynthesis, serine => cysteine (M00021)
